2-Oxocarboxylic acid metabolism - Halobacterium litoreum
KEGG pathway hlu01210
Organism: Halobacterium litoreum (Prokaryotes > Archaea > Methanobacteriota > Halobacterium)
Genes are placed on KEGG's reference pathway by orthology. The organism may not use every step.
Class: Pathway map

2-Oxocarboxylic acids, also called 2-oxo acids and alpha-keto acids, are the most elementary set of metabolites that includes pyruvate (2-oxopropanoate), 2-oxobutanoate, oxaloacetate (2-oxosuccinate) and 2-oxoglutarate. This diagram illustrates the architecture of chain extension and modification reaction modules for 2-oxocarboxylic acids. The chain extension module RM001 is a tricarboxylic pathway where acetyl-CoA derived carbon is used to extend the chain length by one. The chain modification modules RM002 (including RM032) and RM033, together with a reductive amination step (RC00006 or RC00036), generate basic and branched-chain amino acids, respectively. The modification module RM030 is used in the biosynthesis of glucosinolates, a class of plant secondary metabolites, for conversion to oxime followed by addition of thio-glucose moiety. Furthermore, the chain extension from 2-oxoadipate to 2-oxosuberate is followed by coenzyme B biosynthesis in methonogenic archaea.

## Valine/isoleucine biosynthesis, pyruvate => valine / 2-oxobutanoate => isoleucine (module M00019, complete in this genome)
1) Pyruvate => (S)-2-Acetolactate. (S)-2-Acetolactate + CO2 <=> 2 Pyruvate (R00226, EC 2.2.1.6). Catalysed by acetolactate synthase I/II/III large subunit: ilvB (LT972_02530); acetolactate synthase I/III small subunit: ilvN (LT972_02525).
2) (S)-2-Acetolactate <=> 3-Hydroxy-3-methyl-2-oxobutanoic acid (R05071, EC 1.1.1.86). Catalysed by ketol-acid reductoisomerase: ilvC (LT972_02520).
3) 3-Hydroxy-3-methyl-2-oxobutanoic acid => (R)-2,3-Dihydroxy-3-methylbutanoate. (R)-2,3-Dihydroxy-3-methylbutanoate + NADP+ <=> 3-Hydroxy-3-methyl-2-oxobutanoic acid + NADPH + H+ (R04440, EC 1.1.1.86). Catalysed by ketol-acid reductoisomerase: ilvC.
  Alternative to steps 2-3: (S)-2-Acetolactate => (R)-2,3-Dihydroxy-3-methylbutanoate. (R)-2,3-Dihydroxy-3-methylbutanoate + NADP+ <=> (S)-2-Acetolactate + NADPH + H+ (R04439, EC 1.1.1.86). Catalysed by ketol-acid reductoisomerase: ilvC.
4) (R)-2,3-Dihydroxy-3-methylbutanoate => 3-Methyl-2-oxobutanoic acid. (R)-2,3-Dihydroxy-3-methylbutanoate <=> 3-Methyl-2-oxobutanoic acid + H2O (R04441, EC 4.2.1.9). Catalysed by dihydroxy-acid dehydratase: ilvD (LT972_02810).
5) 3-Methyl-2-oxobutanoic acid <=> L-Valine. L-Valine + 2-Oxoglutarate <=> 3-Methyl-2-oxobutanoic acid + L-Glutamate (R01214, EC 2.6.1.42). Catalysed by branched-chain amino acid aminotransferase: LT972_00855, LT972_10875.
6) New starting compound: 2-Oxobutanoate => (S)-2-Aceto-2-hydroxybutanoate. Pyruvate + 2-Oxobutanoate <=> (S)-2-Aceto-2-hydroxybutanoate + CO2 (R08648, EC 2.2.1.6). Catalysed by acetolactate synthase I/II/III large subunit: ilvB; acetolactate synthase I/III small subunit: ilvN.
7) (S)-2-Aceto-2-hydroxybutanoate <=> (R)-3-Hydroxy-3-methyl-2-oxopentanoate (R05069, EC 1.1.1.86). Catalysed by ketol-acid reductoisomerase: ilvC.
8) (R)-3-Hydroxy-3-methyl-2-oxopentanoate => (R)-2,3-Dihydroxy-3-methylpentanoate. (R)-2,3-Dihydroxy-3-methylpentanoate + NADP+ <=> (R)-3-Hydroxy-3-methyl-2-oxopentanoate + NADPH + H+ (R05068, EC 1.1.1.86). Catalysed by ketol-acid reductoisomerase: ilvC.
9) (R)-2,3-Dihydroxy-3-methylpentanoate => (S)-3-Methyl-2-oxopentanoic acid. (R)-2,3-Dihydroxy-3-methylpentanoate <=> (S)-3-Methyl-2-oxopentanoic acid + H2O (R05070, EC 4.2.1.9). Catalysed by dihydroxy-acid dehydratase: ilvD.
10) (S)-3-Methyl-2-oxopentanoic acid <=> L-Isoleucine. L-Isoleucine + 2-Oxoglutarate <=> (S)-3-Methyl-2-oxopentanoic acid + L-Glutamate (R02199, EC 2.6.1.42). Catalysed by branched-chain amino acid aminotransferase: LT972_00855, LT972_10875.

## Citrate cycle, first carbon oxidation, oxaloacetate => 2-oxoglutarate (module M00010, complete in this genome)
1) Oxaloacetate + Acetyl-CoA => Citrate. Citrate + CoA <=> Acetyl-CoA + H2O + Oxaloacetate (R00351, EC 2.3.3.1, 2.3.3.5). Catalysed by citrate synthase: LT972_00965, LT972_04220.
2) Citrate => Isocitrate. Citrate <=> cis-Aconitate + H2O (R01325, EC 4.2.1.3). Catalysed by aconitate hydratase: LT972_13035. Then: Isocitrate <=> cis-Aconitate + H2O (R01900, EC 4.2.1.3). Catalysed by aconitate hydratase: LT972_13035. Alternatively: Citrate <=> Isocitrate (R01324, EC 4.2.1.3). Catalysed by aconitate hydratase: LT972_13035.
3) Isocitrate => 2-Oxoglutarate. Isocitrate + NADP+ <=> Oxalosuccinate + NADPH + H+ (R01899, EC 1.1.1.42). Catalysed by isocitrate dehydrogenase: icd (LT972_02070). Then: Oxalosuccinate <=> 2-Oxoglutarate + CO2 (R00268, EC 1.1.1.42). Catalysed by isocitrate dehydrogenase: icd. Alternatively: Isocitrate + NADP+ <=> 2-Oxoglutarate + CO2 + NADPH + H+ (R00267, EC 1.1.1.42). Catalysed by isocitrate dehydrogenase: icd.

## Ornithine biosynthesis, mediated by LysW, glutamate => ornithine (module M00763, complete in this genome)
1) L-Glutamate => LysW-L-glutamate. L-Glutamate + alpha-Aminoadipate carrier protein LysW + ATP <=> LysW-L-glutamate + ADP + Orthophosphate (R10929, EC 6.3.2.60). Catalysed by glutamate---[amino group carrier protein] ligase: lysX (LT972_14180).
2) LysW-L-glutamate => LysW-L-glutamyl 5-phosphate. LysW-L-glutamate + ATP <=> LysW-L-glutamyl 5-phosphate + ADP (R10930, EC 2.7.2.19). Catalysed by [amino group carrier protein]-L-2-aminoadipate/L-glutamate 6-kinase: LT972_14170.
3) LysW-L-glutamyl 5-phosphate => LysW-L-glutamate 5-semialdehyde. LysW-L-glutamyl 5-phosphate + NADPH + H+ <=> LysW-L-glutamate 5-semialdehyde + NADP+ + Orthophosphate (R10931, EC 1.2.1.106). Catalysed by [amino group carrier protein]-6-phospho-L-2-aminoadipate/5-phospho-L-glutamate reductase: argC (LT972_14175).
4) LysW-L-glutamate 5-semialdehyde => LysW-L-ornithine. LysW-L-glutamate 5-semialdehyde + L-Glutamate <=> LysW-L-ornithine + 2-Oxoglutarate (R10932, EC 2.6.1.-). Catalysed by [amino-group carrier protein]-gamma-(L-lysyl/L-ornithyl)-L-glutamate aminotransferase: LT972_14165.
5) LysW-L-ornithine => L-Ornithine. LysW-L-ornithine + H2O <=> L-Ornithine + alpha-Aminoadipate carrier protein LysW (R10933, EC 3.5.1.132). Catalysed by [amino group carrier protein]-lysine/ornithine hydrolase: LT972_14160.

## Isoleucine biosynthesis, pyruvate => 2-oxobutanoate (module M00535, complete in this genome)
1) Pyruvate => (R)-2-Methylmalate. Acetyl-CoA + Pyruvate + H2O <=> (R)-2-Methylmalate + CoA (R07399, EC 2.3.3.21). Catalysed by (R)-citramalate synthase: LT972_11670.
2) (R)-2-Methylmalate => 2-Methylmaleate. (R)-2-Methylmalate <=> 2-Methylmaleate + H2O (R03896, EC 4.2.1.35). Catalysed by 3-isopropylmalate/(R)-2-methylmalate dehydratase large subunit: leuC (LT972_02510); 3-isopropylmalate/(R)-2-methylmalate dehydratase small subunit: leuD (LT972_02505).
3) 2-Methylmaleate => D-erythro-3-Methylmalate. 2-Methylmaleate + H2O <=> D-erythro-3-Methylmalate (R03898, EC 4.2.1.35). Catalysed by 3-isopropylmalate/(R)-2-methylmalate dehydratase large subunit: leuC; 3-isopropylmalate/(R)-2-methylmalate dehydratase small subunit: leuD.
4) D-erythro-3-Methylmalate => 2-Oxobutanoate. 2-Oxobutanoate + CO2 + NADH + H+ <=> D-erythro-3-Methylmalate + NAD+ (R00994, EC 1.1.1.85). Catalysed by 3-isopropylmalate dehydrogenase: LT972_02500.

## Leucine biosynthesis, 2-oxoisovalerate => 2-oxoisocaproate (module M00432, complete in this genome)
1) 3-Methyl-2-oxobutanoic acid + Acetyl-CoA => alpha-Isopropylmalate. alpha-Isopropylmalate + CoA <=> Acetyl-CoA + 3-Methyl-2-oxobutanoic acid + H2O (R01213, EC 2.3.3.13). Catalysed by 2-isopropylmalate synthase: LT972_02535.
2) alpha-Isopropylmalate => (2R,3S)-3-Isopropylmalate. alpha-Isopropylmalate <=> 2-Isopropylmaleate + H2O (R03968, EC 4.2.1.33). Catalysed by 3-isopropylmalate/(R)-2-methylmalate dehydratase large subunit: leuC; 3-isopropylmalate/(R)-2-methylmalate dehydratase small subunit: leuD. Then: (2R,3S)-3-Isopropylmalate <=> 2-Isopropylmaleate + H2O (R04001, EC 4.2.1.33). Catalysed by 3-isopropylmalate/(R)-2-methylmalate dehydratase large subunit: leuC; 3-isopropylmalate/(R)-2-methylmalate dehydratase small subunit: leuD.
3) (2R,3S)-3-Isopropylmalate => 4-Methyl-2-oxopentanoate. (2R,3S)-3-Isopropylmalate + NAD+ <=> (2S)-2-Isopropyl-3-oxosuccinate + NADH + H+ (R04426, EC 1.1.1.85). Catalysed by 3-isopropylmalate dehydrogenase: LT972_02500. Then: 4-Methyl-2-oxopentanoate + CO2 <=> (2S)-2-Isopropyl-3-oxosuccinate (R01652). Non-enzymatic.

## Lysine biosynthesis, mediated by LysW, 2-aminoadipate => lysine (module M00031, partly present)
1) L-2-Aminoadipate => LysW-gamma-L-alpha-aminoadipate. Reaction R09775. No gene is listed for this step.
2) LysW-gamma-L-alpha-aminoadipate => LysW-gamma-L-alpha-aminoadipyl 6-phosphate. LysW-gamma-L-alpha-aminoadipate + ATP <=> LysW-gamma-L-alpha-aminoadipyl 6-phosphate + ADP (R09776, EC 2.7.2.17). Catalysed by [amino group carrier protein]-L-2-aminoadipate/L-glutamate 6-kinase: LT972_14170.
3) LysW-gamma-L-alpha-aminoadipyl 6-phosphate => LysW-gamma-L-alpha-aminoadipate 6-semialdehyde. LysW-gamma-L-alpha-aminoadipyl 6-phosphate + NADPH + H+ <=> LysW-gamma-L-alpha-aminoadipate 6-semialdehyde + NADP+ + Orthophosphate (R09777, EC 1.2.1.103). Catalysed by [amino group carrier protein]-6-phospho-L-2-aminoadipate/5-phospho-L-glutamate reductase: argC.
4) LysW-gamma-L-alpha-aminoadipate 6-semialdehyde => LysW-gamma-L-lysine. LysW-gamma-L-alpha-aminoadipate 6-semialdehyde + L-Glutamate <=> LysW-gamma-L-lysine + 2-Oxoglutarate (R09778, EC 2.6.1.118). Catalysed by [amino-group carrier protein]-gamma-(L-lysyl/L-ornithyl)-L-glutamate aminotransferase: LT972_14165.
5) LysW-gamma-L-lysine => L-Lysine. LysW-gamma-L-lysine + H2O <=> L-Lysine + alpha-Aminoadipate carrier protein LysW (R09779, EC 3.5.1.130). Catalysed by [amino group carrier protein]-lysine/ornithine hydrolase: LT972_14160.

## Further reactions
  N-Acetylornithine => L-Ornithine. N-Acetylornithine + H2O <=> Acetate + L-Ornithine (R00669, EC 3.5.1.16). Catalysed by acetylornithine deacetylase: LT972_12780, LT972_13330.
  L-Aspartate => 4-Phospho-L-aspartate. ATP + L-Aspartate <=> ADP + 4-Phospho-L-aspartate (R00480, EC 2.7.2.4). Catalysed by aspartate kinase: LT972_14075.
  4-Phospho-L-aspartate => L-Aspartate 4-semialdehyde. L-Aspartate 4-semialdehyde + Orthophosphate + NADP+ <=> 4-Phospho-L-aspartate + NADPH + H+ (R02291, EC 1.2.1.11). Catalysed by aspartate-semialdehyde dehydrogenase: asd (LT972_03720).
  Links 2-Oxoglutarate + L-Phenylalanine and L-Glutamate + Phenylpyruvate. L-Phenylalanine + 2-Oxoglutarate <=> Phenylpyruvate + L-Glutamate (R00694, EC 2.6.1.1). Catalysed by aspartate aminotransferase: LT972_09465, LT972_10275.
  Links 2-Oxoglutarate + L-Tyrosine and L-Glutamate + 3-(4-Hydroxyphenyl)pyruvate. L-Tyrosine + 2-Oxoglutarate <=> 3-(4-Hydroxyphenyl)pyruvate + L-Glutamate (R00734, EC 2.6.1.1). Catalysed by aspartate aminotransferase: LT972_09465, LT972_10275.
  2-Oxoglutarate => Succinyl-CoA. 2 Reduced ferredoxin + Succinyl-CoA + CO2 + 2 H+ <=> 2 Oxidized ferredoxin + 2-Oxoglutarate + CoA (R01197, EC 1.2.7.11, 1.2.7.3). Catalysed by 2-oxoglutarate/2-oxoacid ferredoxin oxidoreductase subunit alpha: LT972_10435; 2-oxoglutarate/2-oxoacid ferredoxin oxidoreductase subunit beta: LT972_10440.
  2-Oxoglutarate => Succinyl-CoA. 2-Oxoglutarate + CoA + NAD+ <=> Succinyl-CoA + CO2 + NADH + H+ (R08549, EC 1.2.1.105). Catalysed by dihydrolipoyl dehydrogenase: lpdA (LT972_12110), lpdA (LT972_13445).
  2-Oxoadipate => Glutaryl-CoA. 2-Oxoadipate + CoA + NAD+ <=> Glutaryl-CoA + CO2 + NADH + H+ (R01933, EC 1.2.1.-). Catalysed by dihydrolipoyl dehydrogenase: lpdA.
  Pyruvate => Acetyl-CoA. Pyruvate + CoA + NAD+ <=> Acetyl-CoA + CO2 + NADH + H+ (R00209, EC 1.2.1.104). Catalysed by pyruvate dehydrogenase E1 component subunit alpha: pdhA (LT972_01775), pdhA (LT972_13430); pyruvate dehydrogenase E1 component subunit beta: LT972_13435; dihydrolipoyl dehydrogenase: lpdA; pyruvate dehydrogenase E2 component (dihydrolipoyllysine-residue acetyltransferase): LT972_13440.
  Pyruvate => Acetyl-CoA. 2 Reduced ferredoxin + Acetyl-CoA + CO2 + 2 H+ <=> 2 Oxidized ferredoxin + Pyruvate + CoA (R01196, EC 1.2.7.1, 1.2.7.11). Catalysed by pyruvate ferredoxin oxidoreductase alpha subunit: LT972_04735; pyruvate ferredoxin oxidoreductase beta subunit: LT972_04740; 2-oxoglutarate/2-oxoacid ferredoxin oxidoreductase subunit alpha: LT972_10435; 2-oxoglutarate/2-oxoacid ferredoxin oxidoreductase subunit beta: LT972_10440.
  3-Methyl-2-oxobutanoic acid => 2-Methylpropanoyl-CoA. 3-Methyl-2-oxobutanoic acid + CoA + NAD+ <=> 2-Methylpropanoyl-CoA + CO2 + NADH + H+ (R01210, EC 1.2.1.25). Catalysed by dihydrolipoyl dehydrogenase: lpdA.
  2-Oxobutanoate => Propanoyl-CoA. 2 Oxidized ferredoxin + 2-Oxobutanoate + CoA <=> 2 Reduced ferredoxin + Propanoyl-CoA + CO2 + 2 H+ (R01199, EC 1.2.7.1). Catalysed by pyruvate ferredoxin oxidoreductase alpha subunit: LT972_04735; pyruvate ferredoxin oxidoreductase beta subunit: LT972_04740.
  2-Oxobutanoate <=> (S)-2-Aminobutanoate. (S)-2-Aminobutanoate + 2-Oxoglutarate <=> 2-Oxobutanoate + L-Glutamate (R10991, EC 2.6.1.42). Catalysed by branched-chain amino acid aminotransferase: LT972_00855, LT972_10875.
  (S)-3-Methyl-2-oxopentanoic acid => (S)-2-Methylbutanoyl-CoA. (S)-3-Methyl-2-oxopentanoic acid + CoA + NAD+ <=> (S)-2-Methylbutanoyl-CoA + CO2 + NADH + H+ (R03171, EC 1.2.1.25). Catalysed by dihydrolipoyl dehydrogenase: lpdA.
  Oxaloacetate <=> L-Aspartate. L-Aspartate + 2-Oxoglutarate <=> Oxaloacetate + L-Glutamate (R00355, EC 2.6.1.1). Catalysed by aspartate aminotransferase: LT972_09465, LT972_10275.
  alpha-Isopropylmalate => (2R,3S)-3-Isopropylmalate. (2R,3S)-3-Isopropylmalate <=> alpha-Isopropylmalate (R10170, EC 4.2.1.33). Catalysed by 3-isopropylmalate/(R)-2-methylmalate dehydratase large subunit: leuC; 3-isopropylmalate/(R)-2-methylmalate dehydratase small subunit: leuD.
  (2R,3S)-3-Isopropylmalate => 4-Methyl-2-oxopentanoate. (2R,3S)-3-Isopropylmalate + NAD+ <=> 4-Methyl-2-oxopentanoate + CO2 + NADH + H+ (R10052, EC 1.1.1.85). Catalysed by 3-isopropylmalate dehydrogenase: LT972_02500.
  4-Methyl-2-oxopentanoate <=> L-Leucine. L-Leucine + 2-Oxoglutarate <=> 4-Methyl-2-oxopentanoate + L-Glutamate (R01090, EC 2.6.1.42). Catalysed by branched-chain amino acid aminotransferase: LT972_00855, LT972_10875.
  4-Methyl-2-oxopentanoate => 3-Methylbutanoyl-CoA. 4-Methyl-2-oxopentanoate + CoA + NAD+ <=> 3-Methylbutanoyl-CoA + CO2 + NADH + H+ (R01651, EC 1.2.1.25). Catalysed by dihydrolipoyl dehydrogenase: lpdA.
  L-Alanine <=> Pyruvate. L-Alanine + Glyoxylate <=> Pyruvate + Glycine (R00369, EC 2.6.1.44). Catalysed by alanine-glyoxylate transaminase / serine-glyoxylate transaminase / serine-pyruvate transaminase: LT972_03840.
  2-(2'-Methylthio)ethylmalic acid <=> 3-(2'-Methylthio)ethylmalic acid (R08620, EC 4.2.1.170). Catalysed by 3-isopropylmalate/(R)-2-methylmalate dehydratase large subunit: leuC.
  Links 2-Oxo-5-methylthiopentanoic acid and Homomethionine. 2-Oxo-5-methylthiopentanoic acid + L-Amino acid <=> Homomethionine + 2-Oxo acid (R08622, EC 2.6.1.-). Catalysed by branched-chain amino acid aminotransferase: LT972_00855, LT972_10875.
  2-(3'-Methylthio)propylmalic acid <=> 3-(3'-Methylthio)propylmalic acid (R08624, EC 4.2.1.170). Catalysed by 3-isopropylmalate/(R)-2-methylmalate dehydratase large subunit: leuC.
  Links 2-Oxo-6-methylthiohexanoic acid and Dihomomethionine. 2-Oxo-6-methylthiohexanoic acid + L-Amino acid <=> Dihomomethionine + 2-Oxo acid (R08626, EC 2.6.1.-). Catalysed by branched-chain amino acid aminotransferase: LT972_00855, LT972_10875.
  2-(4'-Methylthio)butylmalic acid <=> 3-(4'-Methylthio)butylmalic acid (R08628, EC 4.2.1.170). Catalysed by 3-isopropylmalate/(R)-2-methylmalate dehydratase large subunit: leuC.
  2-(5'-Methylthio)pentylmalic acid <=> 3-(5'-Methylthio)pentylmalic acid (R08634, EC 4.2.1.170). Catalysed by 3-isopropylmalate/(R)-2-methylmalate dehydratase large subunit: leuC.
  2-(6'-Methylthio)hexylmalic acid <=> 3-(6'-Methylthio)hexylmalic acid (R08641, EC 4.2.1.170). Catalysed by 3-isopropylmalate/(R)-2-methylmalate dehydratase large subunit: leuC.
  2-(7'-Methylthio)heptylmalic acid <=> 3-(7'-Methylthio)heptylmalic acid (R08645, EC 4.2.1.170). Catalysed by 3-isopropylmalate/(R)-2-methylmalate dehydratase large subunit: leuC.

## Modules complete in this genome
  Valine/isoleucine biosynthesis, pyruvate => valine / 2-oxobutanoate => isoleucine (M00019)
  Citrate cycle, first carbon oxidation, oxaloacetate => 2-oxoglutarate (M00010)
  Citrate cycle, second carbon oxidation, 2-oxoglutarate => oxaloacetate (M00011)
  Ornithine biosynthesis, mediated by LysW, glutamate => ornithine (M00763)
  Isoleucine biosynthesis, pyruvate => 2-oxobutanoate (M00535)
  Leucine biosynthesis, 2-oxoisovalerate => 2-oxoisocaproate (M00432)
  Pyruvate oxidation, pyruvate => acetyl-CoA (M00307)
